Transport in Escherichia coli str. K-12 substr. MG1655
Subsystem of e_coli_core_UB_50 (brsynth/AMN_refactor), a genome-scale metabolic model of Escherichia coli str. K-12 substr. MG1655. It holds 4 reactions and 12 genes.
The model file names no subsystems; reactions are grouped by the subsystem or pathway that their identifiers have in BiGG, VMH, KEGG or MetaCyc, so a group may be only a fragment of its pathway.

reaction | equation | compartment | EC | gene rule | PMID
D-glucose transport via PEP:Pyr PTS | D-Glucose [extracellular space] + Phosphoenolpyruvate [cytosol] -> D-Glucose 6-phosphate [cytosol] + Pyruvate [cytosol] | several | - | (crr [b2417] and ptsG [b1101] and ptsH [b2415] and ptsI [b2416]) or (manX [b1817] and manY [b1818] and manZ [b1819] and ptsH [b2415] and ptsI [b2416]) or (crr [b2417] and malX [b1621] and ptsH [b2415] and ptsI [b2416]) | -
L-glutamine transport via ABC system | ATP [cytosol] + L-Glutamine [extracellular space] + H2O [cytosol] -> ADP [cytosol] + L-Glutamine [cytosol] + H+ [cytosol] + Phosphate [cytosol] | several | 3.6.3.21 | glnH [b0811] and glnP [b0810] and glnQ [b0809] | -
L glutamate transport via proton symport  reversible | L-Glutamate [extracellular space] + H+ [extracellular space] -> L-Glutamate [cytosol] + H+ [cytosol] | several | - | gltP [b4077] | -
L glutamate transport via proton symport  reversible | L-Glutamate [cytosol] + H+ [cytosol] -> L-Glutamate [extracellular space] + H+ [extracellular space] | several | - | - | -

Genes: crr, ptsG, ptsH, ptsI, manX, manY, manZ, malX, glnH, glnP, glnQ, gltP